EMBL GEMs Anaerosalibacter massiliensis, a genome-scale metabolic model of Anaerosalibacter massiliensis: subsystems with one or two reactions
The model file names no subsystems; reactions are grouped by the subsystem or pathway that their identifiers have in BiGG, VMH, KEGG or MetaCyc, so a group may be only a fragment of its pathway.

Aromatic Compounds Degradation, B Ketoadipate pathway
- Succinyl-CoA + 3-Oxoadipate → 3-Oxoadipyl-CoA + Succinate in the cytosol. 3-oxoadipate CoA-transferase (EC 2.8.3.6), no gene assigned.

Benzoate degradation
- CoA + 3-Oxoadipyl-CoA → Acetyl-CoA + Succinyl-CoA in the cytosol. 3-oxoadipyl-CoA thiolase (EC 2.3.1.174), encoded by WP_042678749.1.

Tyrosine metabolism
- 5-Carboxymethyl-2-hydroxymuconate → 5-Carboxy-2-oxohept-3-enedioate in the cytosol. 5 carboxymethyl 2 hydroxymuconate delta isomerase (EC 5.3.3.10), no gene assigned.
- H+ + 5-Carboxy-2-oxohept-3-enedioate → CO2 + 2-Hydroxyhepta-2-4-dienedioate in the cytosol. 5 carboxy 2 oxohept 3 enedioate decarboxylation, no gene assigned.

Galactose metabolism
- H2O + Lactose-6-phosphate → D-Glucose + D-Galactose 6-phosphate in the cytosol. 6-phospho-beta-galactosidase, encoded by WP_042683435.1.
- D-Galactose 6-phosphate ⇌ D-Tagatose 6-phosphate in the cytosol. Galactose-6-phosphate isomerase, encoded by WP_042683417.1 and WP_042683418.1.

Fatty Acid Degradation
- Crotonoyl-CoA + H+ + NADH → Butanoyl-CoA + NAD+ in the cytosol. Acyl-CoA dehydrogenase (butanoyl-CoA) (EC 1.3.99.2), encoded by WP_042678659.1 or WP_042683410.1 or WP_075052105.1.
- H+ + Trans-Hex-2-enoyl-CoA + NADH → Hexanoyl-CoA (n-C6:0CoA) + NAD+ in the cytosol. Acyl-CoA dehydrogenase (hexanoyl-CoA) (EC 1.3.1.44), encoded by WP_042678659.1 or WP_075052105.1.

Pyruvate Met
- Acetyl phosphate + H2O → Acetate + H+ + Phosphate in the cytosol. Acylphosphatase (2) (EC 3.6.1.7), encoded by WP_042678711.1.

Nucleotides
- DAMP + DATP ⇌ 2 DADP in the cytosol. Adenylate kinase (d form), encoded by WP_042679526.1.

Thiamine metabolism
- 5-amino-1-(5-phospho-D-ribosyl)imidazole + 2 H+ → 4-Amino-5-hydroxymethyl-2-methylpyrimidine + Glycolaldehyde + Phosphate in the cytosol. 4 amino 5 hydroxymethyl 2 methylpyrimidine synthetase, encoded by WP_042682813.1.

IMP Biosynthesis
- 5-amino-1-(5-phospho-D-ribosyl)imidazole + CO2 ⇌ 5-amino-1-(5-phospho-D-ribosyl)imidazole-4-carboxylate + H+ in the cytosol. Phosphoribosylaminoimidazole carboxylase (EC 4.1.1.21), encoded by WP_042678626.1 and WP_042679752.1.

1 2 Propanediol Catabolism
- H+ + NADH + Propanal ⇌ NAD+ + 1-Propanol in the cytosol. Alcohol dehydrogenase Propanal (EC 1.1.1.202), encoded by WP_042678389.1.
- CoA + NAD+ + Propanal ⇌ H+ + NADH + Propanoyl-CoA in the cytosol. Methylmalonate-semialdehyde dehydrogenase (propanol) (EC 1.2.1.87), encoded by WP_042682918.1.

Tryptophan metabolism
- H2O + NAD+ + Indole 3 acetaldehyde → 2 H+ + NADH + Indole 3 acetate in the cytosol. Aldehyde dehydrogenase (indole-3-acetaldehyde, NAD) (EC 1.2.1.3), encoded by WP_042680455.1.
- 2-Oxoglutarate + L-Tryptophan ⇌ L-Glutamate + Indolepyruvate in the cytosol. Tryptophan transaminase (EC 2.6.1.27), encoded by WP_042679087.1 or WP_042679109.1 or WP_042679602.1.

ATP-driven transport
- ATP [cytosol] + H2O [cytosol] + L-Arginine [extracellular space] → ADP [cytosol] + L-Arginine [cytosol] + H+ [cytosol] + Phosphate [cytosol]. L-arginine transport via ABC system (EC 3.6.3.21), encoded by WP_042678881.1 and WP_042681283.1 and WP_081915148.1.

Urea cycle/amino group metabolism
- L-Arginine + H2O → Ornithine + Urea in the cytosol. Arginase (EC 3.5.3.1), encoded by WP_042681264.1.

Glycine, serine and threonine metabolism
- Betaine aldehyde + H2O + NAD+ → Glycine betaine + 2 H+ + NADH in the cytosol. Betaine-aldehyde dehydrogenase (EC 1.2.1.8), no gene assigned.
- Glycine + H+ + Lipoylprotein → CO2 + S Aminomethyldihydrolipoylprotein in the cytosol. Glycine-cleavage complex (EC 1.4.4.2), encoded by WP_042679485.1 and WP_042679489.1 and WP_042679490.1 and WP_050069709.1.

Starch and sucrose metabolism
- ATP + H2O + Cellobiose → ADP + D-Glucose 6-phosphate + D-Glucose + H+ in the cytosol. Beta-glucoside kinase, encoded by WP_042683436.1.
- H2O + Maltose → 2 D-Glucose in the cytosol. Alpha glucosidase (EC 3.2.1.20), encoded by WP_042683406.1.

Cellulose Metabolism
- Phosphate + Cellobiose ⇌ D-Glucose 1-phosphate + D-Glucose in the cytosol. Cellobiose phosphorylase (EC 2.4.1.20), encoded by WP_081915186.1.

Other Amino Acid Metabolism
- Choline + NAD+ → Betaine aldehyde + H+ + NADH in the cytosol. Choline dehydrogenase (EC 1.1.1.1), encoded by WP_042678389.1.

Glycerolipid metabolism
- ATP + Dihydroxyacetone → ADP + Dihydroxyacetone phosphate + H+ in the cytosol. Dihydroxyacetone kinase (EC 2.7.1.29), encoded by WP_042678981.1 or WP_042682493.1.
- D-Glyceraldehyde + H2O + NAD+ → (R)-Glycerate + 2 H+ + NADH in the cytosol. D-Glyceraldehyde dehydrogenase (EC 1.2.1.3), encoded by WP_042680455.1.

Folate biosynthesis
- Dihydroneopterin → Glycolaldehyde + 2 Amino 4 hydroxy 6 hydroxymethyl 7 8 dihydropteridine in the cytosol. Dihydroneopterin aldolase, no gene assigned.
- Chorismate + Ammonium → 4-amino-4-deoxychorismate + H2O in the cytosol. PABB (EC 2.6.1.85), no gene assigned.

Riboflavin metabolism
- GTP + 3 H2O → Formate + 2 H+ + Diphosphate + 2 5 Diamino 6 hydroxy 4 5 phosphoribosylamino pyrimidine in the cytosol. GTP cyclohydrolase II, encoded by WP_042680053.1.
- H+ + H2O + 2 5 Diamino 6 hydroxy 4 5 phosphoribosylamino pyrimidine → 5-Amino-6-(5'-phosphoribosylamino)uracil + Ammonium in the cytosol. Diaminohydroxyphosphoribosylaminopyrimidine deaminase, encoded by WP_081915185.1.

Fatty Acid Metabolism
- ATP + 9 CoA + 7 FAD + 8 H2O + 8 NAD+ + Octadecenoate (n-C18:1) → 9 Acetyl-CoA + AMP + 7 FADH2 + 8 H+ + 8 NADH + Diphosphate in the cytosol. FAO10, no gene assigned.
- ATP + 9 CoA + 8 FAD + 8 H2O + 8 NAD+ + Octadecanoate (n-C18:0) → 9 Acetyl-CoA + AMP + 8 FADH2 + 8 H+ + 8 NADH + Diphosphate in the cytosol. Fatty acid oxidation (octadecanoate), no gene assigned.

Wood Ljungadhl Pathway
- CO2 + H+ + Ferredoxin (reduced form 4:2) → Formate + Ferredoxin (oxidized form 4:2) in the cytosol. Formate Dehydrogenase(Ferredoxin dependent), encoded by WP_081915141.1.
- H+ + 5,10-Methylenetetrahydrofolate + 2 NADH + Ferredoxin (oxidized form 4:2) ⇌ 5-Methyltetrahydrofolate + 2 NAD+ + Ferredoxin (reduced form 4:2) in the cytosol. 5,10-methylenetetrahydrofolate reductase (Ferredoxin) Electron bifurcating, no gene assigned.

One carbon pool by folate
- 5,6,7,8-Tetrahydrofolate + S Aminomethyldihydrolipoylprotein → 5,10-Methylenetetrahydrofolate + Ammonium + Dihydrolipolprotein in the cytosol. Glycine cleavage complex (EC 2.1.2.10), encoded by WP_042679493.1.

DGLU transport
- H+ [extracellular space] + D-Glutamate [extracellular space] → D-Glutamate [cytosol] + H+ [cytosol]. D glutamate transport in via proton symport, no gene assigned.

Glyoxylate and dicarboxylate metabolism
- Glyoxylate + H2O + O2 → H+ + Hydrogen peroxide + Oxalate in the cytosol. Glyoxylate dehydrogenase (EC 1.2.3.5), no gene assigned.

Glyoxylate Metabolism
- ATP + (R)-Glycerate → 3-Phospho-D-glycerate + ADP + H+ in the cytosol. Glycerate kinase (EC 2.7.1.31), no gene assigned.

Calvin cycle/Pentose phosphate pathway
- (R)-S-Lactoylglutathione ⇌ Reduced glutathione + Methylglyoxal in the cytosol. Glyoxalase I; Ni-dependent (EC 4.4.1.5), no gene assigned.

Glutathione metabolism
- 2 Reduced glutathione + Hydrogen peroxide → Oxidized glutathione + 2 H2O in the cytosol. Glutathione peridoxase (EC 1.11.1.9), encoded by WP_042679948.1.

Nitrite metabolism
- 2 H+ + NADH + Hydroxylamine → H2O + NAD+ + Ammonium in the cytosol. Hydroxylamine reductase (EC 1.7.99.1), encoded by WP_042678793.1.
- Nitrate + Reduced thioredoxin → H2O + Nitrite + Oxidized thioredoxin in the cytosol. NTRARz, encoded by WP_042680651.1.

Citrate cycle (TCA cycle)
- Isocitrate + NAD+ ⇌ 2-Oxoglutarate + CO2 + NADH in the cytosol. Isocitrate dehydrogenase (NAD) (EC 1.1.1.41), encoded by WP_042681201.1.

Valine, leucine, and isoleucine metabolism
- 2-Oxoglutarate + L-Isoleucine ⇌ (S)-3-Methyl-2-oxopentanoate + L-Glutamate in the cytosol. Isoleucine transaminase (EC 2.6.1.42), no gene assigned.
- H2O + L-Leucine + NAD+ ⇌ 4-Methyl-2-oxopentanoate + H+ + NADH + Ammonium in the cytosol. L leucine dehydrogenase (EC 1.4.1.9), no gene assigned.

Photosynthesis
- H+ + NADPH + 0.5 O2 → H2O + NADP+ in the cytosol. Mehler reaction (EC 1.6.3.2), encoded by WP_042679182.1.

Nicotinate and nicotinamide metabolism
- H+ + Nicotinate + 5-Phospho-alpha-D-ribose 1-diphosphate → Nicotinate D-ribonucleotide + Diphosphate in the cytosol. NAPRTase (EC 2.4.2.11), encoded by WP_042679280.1.

Biomass and maintenance functions
- ATP + H2O → ADP + H+ + Phosphate in the cytosol. Nucleoside-triphosphatase (ATP) (EC 3.6.4.9), encoded by WP_042680784.1 or WP_042682067.1 or WP_042683308.1.
- ATP + H2O → ADP + H+ + Phosphate in the cytosol. ATP maintenance requirement (EC 3.6.1.15, 3.6.1.3, 3.6.1.5), spontaneous (no gene).

Nitrate Reduction Pathway
- 2 H+ + Nitrate + Ferredoxin (reduced form 4:2) → H2O + Nitrite + Ferredoxin (oxidized form 4:2) in the cytosol. Nitrate reductase (ferredoxin), encoded by WP_042680351.1 and WP_042680353.1 and WP_042680355.1.
- 5 H+ + Nitrite + 2 Ferredoxin (reduced form 4:2) → H2O + 2 Ferredoxin (oxidized form 4:2) + Hydroxylamine in the cytosol. Nitrite Reductase (hydroxylamine forming), encoded by WP_042679960.1 and WP_042679962.1 and WP_081915179.1.

TCA cycle
- ATP + Bicarbonate + Pyruvate → ADP + H+ + Oxaloacetate + Phosphate in the cytosol. Pyruvate carboxylase (EC 6.4.1.1), encoded by WP_042681204.1.
- NAD+ + Dihydrolipoamide → H+ + NADH + Lipoamide in the cytosol. Pyruvate dehydrogenase (dihydrolipoamide dehydrogenase) reversible (EC 1.8.1.4), encoded by WP_050069709.1.

Gluconeogenesis
- H+ + Pyruvate + Lipoamide → CO2 + S-Acetyldihydrolipoamide in the cytosol. Pyruvate dehydrogenase (lipoamide) (EC 1.2.4.1), encoded by WP_042679342.1.
- CoA + S-Acetyldihydrolipoamide ⇌ Acetyl-CoA + Dihydrolipoamide in the cytosol. Pyruvate dehydrogenase (dihydrolipoamide) reversible (EC 2.3.1.12), no gene assigned.

Anaplerotic Reactions
- H2O + Diphosphate → H+ + 2 Phosphate in the cytosol. Inorganic diphosphatase (EC 3.6.1.1), encoded by WP_042678923.1 or WP_081915205.1.
- H2O + Inorganic triphosphate → H+ + Phosphate + Diphosphate in the cytosol. Inorganic triphosphatase (EC 3.6.1.25), encoded by WP_042678923.1.

Propanoate metabolism
- ATP + Bicarbonate + Propanoyl-CoA → ADP + H+ + (S)-Methylmalonyl-CoA + Phosphate in the cytosol. Propionyl-CoA carboxylase (EC 6.4.1.3), encoded by WP_042678571.1 and WP_042678572.1.

PEP-dependent transporter
- Phosphoenolpyruvate [cytosol] + D-Sorbitol [extracellular space] → Pyruvate [cytosol] + D-Sorbitol 6-phosphate [cytosol]. D-sorbitol transport via PEP:Pyr PTS, no gene assigned.

Secondary transporters
- H+ [extracellular space] + D-Sorbitol [extracellular space] → H+ [cytosol] + D-Sorbitol [cytosol]. D sorbitol transport in via proton symport, encoded by WP_042680487.1.

Oxidoreduction of electron transfer metabolites
- H+ + NADPH + Succinyl-CoA ⇌ CoA + NADP+ + Succinic semialdehyde in the cytosol. Succinyl-coA reductase (NADPH) (EC 1.2.1.76), no gene assigned.

Sulfur metabolism
- 8 H+ + Sulfite + 3 Ferredoxin (reduced form 4:2) → 3 H2O + Hydrogen sulfide + 3 Ferredoxin (oxidized form 4:2) in the cytosol. Sulfite reductase (ferredoxin dependent), no gene assigned.

Cofactor and Prosthetic Group Metabolism
- Hydrogen peroxide + Reduced thioredoxin → 2 H2O + Oxidized thioredoxin in the cytosol. Hydrogen peroxide reductase (thioredoxin) (EC 1.11.1.16), encoded by WP_042680256.1 and WP_042682681.1.

Nucleotide interconversion
- DUMP + Reduced FMN + 5,10-Methylenetetrahydrofolate → DTMP + FMN + 5,6,7,8-Tetrahydrofolate in the cytosol. TMDSf (EC 2.1.1.45), no gene assigned.

Aminosugar metabolism
- H2O + UDP-N-acetyl-D-glucosamine → N-Acetyl-D-mannosamine + H+ + UDP in the cytosol. UDP-N-acetyl-D-glucosamine 2-epimerase (Hydrolysis) (EC 5.1.3.7), encoded by WP_042683490.1 or WP_097668012.1.